Pseudomonas_aeruginosa_H47921_SEED_model (liaochen1988/Source_code_for_Pseudomonas_Metabolomics_Paper): Citrate cycle (TCA cycle)
Organism: Pseudomonas aeruginosa
10 reactions and 14 genes.
The model file names no subsystems; reactions are grouped by the subsystem or pathway that their identifiers have in BiGG, VMH, KEGG or MetaCyc, so a group may be only a fragment of its pathway.

- ATP + CoA + Succinate <-> ADP + Phosphate + Succinyl-CoA in the cytosol_0. Succinate:CoA ligase (ADP-forming) (EC 6.2.1.5), encoded by fig|287.6621.peg.3994 and fig|287.6621.peg.3993.
- Succinyl-CoA + Dihydrolipoamide <-> CoA + S-Succinyldihydrolipoamide in the cytosol_0. succinyl-CoA:enzyme N6-(dihydrolipoyl)lysine S-succinyltransferase (EC 2.3.1.61), encoded by fig|287.6621.peg.3996.
- Lipoamide + 3-Carboxy-1-hydroxypropyl-ThPP <-> TPP + S-Succinyldihydrolipoamide in the cytosol_0. 3-Carboxy-1-hydroxypropyl-ThPP:lipoamde (EC 1.2.4.2), encoded by fig|287.6621.peg.3997 or fig|287.6621.peg.6154.
- 2-Oxoglutarate + TPP + H+ -> CO2 + 3-Carboxy-1-hydroxypropyl-ThPP in the cytosol_0. 2-Oxoglutarate:Thiamin diphosphate 2-oxidoreductase(decarboxylating (EC 1.2.4.2), encoded by fig|287.6621.peg.3997 or fig|287.6621.peg.6154.
- L-Malate <-> H2O + Fumarate in the cytosol_0. S malate hydro lyase fumarate forming (EC 4.2.1.2), encoded by fig|287.6621.peg.5120 or (fig|287.6621.peg.4843 or fig|287.6621.peg.5260).
- NADP + Isocitrate <-> NADPH + H+ + Oxalosuccinate in the cytosol_0. Isocitrate:NADP+ oxidoreductase (decarboxylating) (EC 1.1.1.42), encoded by fig|287.6621.peg.2618 or fig|287.6621.peg.2619.
- H+ + Oxalosuccinate -> CO2 + 2-Oxoglutarate in the cytosol_0. oxalosuccinate carboxy lyase 2 oxoglutarate forming (EC 1.1.1.42, 4.1.1.-), encoded by fig|287.6621.peg.2618 or fig|287.6621.peg.2619.
- Isocitrate <-> H2O + cis-Aconitate in the cytosol_0. isocitrate hydro lyase cis aconitate forming (EC 4.2.1.3), encoded by fig|287.6621.peg.3787 or (fig|287.6621.peg.4024 and (fig|287.6621.peg.3787 or fig|287.6621.peg.4024)).
- Citrate <-> H2O + cis-Aconitate in the cytosol_0. citrate hydro lyase cis aconitate forming (EC 4.2.1.3, 4.2.1.4), encoded by fig|287.6621.peg.3787 or (fig|287.6621.peg.4024 and (fig|287.6621.peg.4024 or fig|287.6621.peg.3787)).
- H2O + Acetyl-CoA + Oxaloacetate -> CoA + H+ + Citrate in the cytosol_0. acetyl CoA oxaloacetate C acetyltransferase thioester hydrolysing (EC 2.3.3.1, 2.3.3.16, 2.3.3.3), encoded by fig|287.6621.peg.4002 or fig|287.6621.peg.1317.

Genes: fig|287.6621.peg.2618, fig|287.6621.peg.2619, fig|287.6621.peg.3997, fig|287.6621.peg.6154, fig|287.6621.peg.3996, fig|287.6621.peg.3994, fig|287.6621.peg.3993, fig|287.6621.peg.5120, fig|287.6621.peg.4843, fig|287.6621.peg.5260, fig|287.6621.peg.3787, fig|287.6621.peg.4024, fig|287.6621.peg.4002, fig|287.6621.peg.1317